L_lactis_NZ9000 (DriesClose/Validation-PaRMMoSaHN): phospholipid remodeling (phosphatidate, yeast)
Organism: an organism or community that the file does not name
17 reactions and 1 gene.

1. Acyl-CoA:2-acyl-sn-glycerol-3-phosphate O-acyltransferase, EC 2.3.1.51
   Acyl-CoA + 2-Acyl-sn-glycerol 3-phosphate => H+ + CoA + 1,2-diacyl-sn-glycerol 3-phosphate  (cytosol)
   Genes: KDHFCO_00630

2. 1-tetradecanoyl-sn-glycerol 3-phosphate O-acyltransferase (n-C12:0), EC 2.3.1.51
   H+ + Dodecanoyl-ACP + 1-dodecanoyl-sn-glycerol 3-phosphate => ACP + 1,2-didodecanoyl-sn-glycerol 3-phosphate  (cytosol)
   Genes: KDHFCO_00630

3. 1-tetradecanoyl-sn-glycerol 3-phosphate O-acyltransferase (n-C14:0), EC 2.3.1.51
   H+ + Myristoyl-ACP + 1-tetradecanoyl-sn-glycerol 3-phosphate <=> ACP + 1,2-ditetradecanoyl-sn-glycerol 3-phosphate  (cytosol)
   Genes: KDHFCO_00630

4. 1-tetradec-7-enoyl-sn-glycerol 3-phosphate O-acyltransferase (n-C14:1), EC 2.3.1.51
   Tetradecenoyl-ACP + 1-tetradec-7-enoyl-sn-glycerol 3-phosphate => ACP + 1,2-ditetradec-7-enoyl-sn-glycerol 3-phosphate  (cytosol)
   Genes: KDHFCO_00630

5. 1-hexadecanoyl-sn-glycerol 3-phosphate O-acyltransferase (n-C16:0), EC 2.3.1.51
   Palmitoyl-ACP + 1-hexadecanoyl-sn-glycerol 3-phosphate => ACP + 1,2-dihexadecanoyl-sn-glycerol 3-phosphate  (cytosol)
   Genes: KDHFCO_00630

6. 1-hexadec-7-enoyl-sn-glycerol 3-phosphate O-acyltransferase (n-C16:1), EC 2.3.1.51
   Hexadecenoyl-ACP + 1-hexadec-9-enoyl-sn-glycerol 3-phosphate => ACP + 1,2-dihexadec-9-enoyl-sn-glycerol 3-phosphate  (cytosol)
   Genes: KDHFCO_00630

7. 1-octadecanoyl-sn-glycerol 3-phosphate O-acyltransferase (n-C18:0), EC 2.3.1.51
   H+ + Octadecanoyl-ACP + 1-octadecanoyl-sn-glycerol 3-phosphate => ACP + 1,2-dioctadecanoyl-sn-glycerol 3-phosphate  (cytosol)
   Genes: KDHFCO_00630

8. 1-octadec-7-enoyl-sn-glycerol 3-phosphate O-acyltransferase (n-C18:1), EC 2.3.1.51
   Octadecenoyl-ACP + 1-octadec-11-enoyl-sn-glycerol 3-phosphate => ACP + 1,2-dioctadec-11-enoyl-sn-glycerol 3-phosphate  (cytosol)
   Genes: KDHFCO_00630

9. palmitoyl-1-acylglycerol-3-phosphate O-acyltransferase, EC 2.3.1.51
   Palmitoyl-CoA + 1-hexadecanoyl-sn-glycerol 3-phosphate => CoA + 1,2-dihexadecanoyl-sn-glycerol 3-phosphate  (cytosol)
   Genes: KDHFCO_00630

10. myristoyl-1-acylglycerol-3-phosphate O-acyltransferase, EC 2.3.1.51
   H+ + Myristoyl-CoA + 1-tetradecanoyl-sn-glycerol 3-phosphate => CoA + 1,2-ditetradecanoyl-sn-glycerol 3-phosphate  (cytosol)
   Genes: KDHFCO_00630

11. stearoyl-1-acylglycerol-3-phosphate O-acyltransferase, EC 2.3.1.51
   H+ + strcoa + 1-octadecanoyl-sn-glycerol 3-phosphate => CoA + 1,2-dioctadecanoyl-sn-glycerol 3-phosphate  (cytosol)
   Genes: KDHFCO_00630

12. isoheptadecanoyl-1-acylglycerol-3-phosphate O-acyltransferase, EC 2.3.1.51
   fa11coa + 1-isoheptadecanoyl-sn-glycerol 3-phosphate => H+ + CoA + 1,2-diisoheptadecanoyl-sn-glycerol 3-phosphate  (cytosol)
   Genes: KDHFCO_00630

13. anteisoheptadecanoyl-1-acylglycerol-3-phosphate O-acyltransferase, EC 2.3.1.51
   fa12coa + 1-anteisoheptadecanoyl-sn-glycerol 3-phosphate => H+ + CoA + 1,2-dianteisoheptadecanoyl-sn-glycerol 3-phosphate  (cytosol)
   Genes: KDHFCO_00630

14. isotetradecanoyl-1-acylglycerol-3-phosphate O-acyltransferase, EC 2.3.1.51
   fa1coa + 1-isotetradecanoyl-sn-glycerol 3-phosphate => H+ + CoA + 1,2-diisotetradecanoyl-sn-glycerol 3-phosphate  (cytosol)
   Genes: KDHFCO_00630

15. isopentadecanoyl-1-acylglycerol-3-phosphate O-acyltransferase, EC 2.3.1.51
   fa3coa + 1-isopentadecanoyl-sn-glycerol 3-phosphate => H+ + CoA + 1,2-diisopentadecanoyl-sn-glycerol 3-phosphate  (cytosol)
   Genes: KDHFCO_00630

16. anteisopentadecanoyl-1-acylglycerol-3-phosphate O-acyltransferase, EC 2.3.1.51
   fa4coa + 1-anteisopentadecanoyl-sn-glycerol 3-phosphate => H+ + CoA + 1,2-dianteisopentadecanoyl-sn-glycerol 3-phosphate  (cytosol)
   Genes: KDHFCO_00630

17. isohexadecanoyl-1-acylglycerol-3-phosphate O-acyltransferase, EC 2.3.1.51
   fa6coa + 1-isohexadecanoyl-sn-glycerol 3-phosphate => H+ + CoA + 1,2-diisohexadecanoyl-sn-glycerol 3-phosphate  (cytosol)
   Genes: KDHFCO_00630